A KEGG organism pathway
Organism: Variovorax paradoxus S110 (Prokaryotes > Bacteria > Betaproteobacteria > Variovorax) (part 8 of 10)
Derived from the reference map by orthology, which does not show that the pathway is active here.

## Further reactions
  GTP <=> Guanosine 3'-diphosphate 5'-triphosphate. ATP + GTP <=> AMP + Guanosine 3'-diphosphate 5'-triphosphate (R00429, EC 2.7.6.5). Catalysed by GTP pyrophosphokinase: Vapar_2587; GTP diphosphokinase / guanosine-3',5'-bis(diphosphate) 3'-diphosphatase: Vapar_4331.
  Guanosine 3'-diphosphate 5'-triphosphate <=> Guanosine 3',5'-bis(diphosphate). Guanosine 3'-diphosphate 5'-triphosphate + H2O <=> Guanosine 3',5'-bis(diphosphate) + Orthophosphate (R03409, EC 3.6.1.11, 3.6.1.40). Catalysed by exopolyphosphatase / guanosine-5'-triphosphate,3'-diphosphate pyrophosphatase: Vapar_2310.
  Guanosine 3',5'-bis(diphosphate) <=> GDP. Guanosine 3',5'-bis(diphosphate) + H2O <=> GDP + Diphosphate (R00336, EC 3.1.7.2). Catalysed by GTP diphosphokinase / guanosine-3',5'-bis(diphosphate) 3'-diphosphatase: Vapar_4331.
  GDP <=> GTP. GTP + Pyruvate <=> GDP + Phosphoenolpyruvate (R00430, EC 2.7.1.40). Catalysed by pyruvate kinase: Vapar_4478, Vapar_5100.
  GTP <=> 3',5'-Cyclic GMP. GTP <=> 3',5'-Cyclic GMP + Diphosphate (R00434, EC 4.6.1.1). Catalysed by adenylate cyclase: Vapar_0108, Vapar_2799, Vapar_4418, Vapar_5187.
  Guanosine <=> Guanine. Guanosine + H2O <=> Guanine + D-Ribose (R01677, EC 3.2.2.1). Catalysed by purine nucleosidase: Vapar_0152.
  Xanthosine <=> Xanthine. Xanthosine + H2O <=> Xanthine + D-Ribose (R02143, EC 3.2.2.1). Catalysed by purine nucleosidase: Vapar_0152.
  Xanthosine 5'-phosphate <=> Xanthosine. Xanthosine 5'-phosphate + H2O <=> Xanthosine + Orthophosphate (R02719, EC 3.1.3.5). Catalysed by 5'-nucleotidase: Vapar_1070, Vapar_3482; 5'/3'-nucleotidase: Vapar_1797.
  Xanthosine <=> Xanthine. Xanthosine + Orthophosphate <=> Xanthine + alpha-D-Ribose 1-phosphate (R02297, EC 2.4.2.1). Catalysed by purine/pyrimidine-nucleoside phosphorylase: Vapar_3765.
  dGTP <=> dGMP. dGTP + H2O <=> dGMP + Diphosphate (R01855, EC 3.6.1.-). Catalysed by XTP/dITP diphosphohydrolase: Vapar_4324.
  dGTP <=> Deoxyguanosine. dGTP + H2O <=> Deoxyguanosine + Triphosphate (R01856, EC 3.1.5.1). Catalysed by dGTPase: Vapar_1147.
  Deoxyguanosine <=> dGMP. dGMP + H2O <=> Deoxyguanosine + Orthophosphate (R01968, EC 3.1.3.5). Catalysed by 5'-nucleotidase: Vapar_1070, Vapar_3482; 5'/3'-nucleotidase: Vapar_1797.
  Dihydrofolate <=> Folate. Dihydrofolate + NAD+ <=> Folate + NADH + H+ (R02235, EC 1.5.1.3). Catalysed by dihydrofolate reductase: Vapar_1663.
  Folate <=> Tetrahydrofolate. Tetrahydrofolate + 2 NAD+ <=> Folate + 2 NADH + 2 H+ (R00937, EC 1.5.1.3). Catalysed by dihydrofolate reductase: Vapar_1663.
  Tetrahydrofolate <=> 10-Formyltetrahydrofolate. 10-Formyltetrahydrofolate + H2O <=> Formate + Tetrahydrofolate (R00944, EC 3.5.1.10). Catalysed by formyltetrahydrofolate deformylase: Vapar_4789.
  Folinic acid <=> 5,10-Methenyltetrahydrofolate. ATP + Folinic acid + H+ <=> ADP + Orthophosphate + 5,10-Methenyltetrahydrofolate (R02301, EC 6.3.3.2). Catalysed by 5-formyltetrahydrofolate cyclo-ligase: Vapar_0993.
  Tetrahydrofolate <=> 10-Formyltetrahydrofolate. L-Methionyl-tRNA + 10-Formyltetrahydrofolate <=> Tetrahydrofolate + N-Formylmethionyl-tRNA (R03940, EC 2.1.2.9). Catalysed by methionyl-tRNA formyltransferase: Vapar_5111.
  Tetrahydrofolate <=> 5,10-Methenyltetrahydrofolate. 5'-Phosphoribosylglycinamide + 5,10-Methenyltetrahydrofolate + H2O <=> 5'-Phosphoribosyl-N-formylglycinamide + Tetrahydrofolate (R04326, EC 2.1.2.2). Catalysed by phosphoribosylglycinamide formyltransferase 1: Vapar_1275.
  Folate <=> Tetrahydrofolate. Tetrahydrofolate + 2 NADP+ <=> Folate + 2 NADPH + 2 H+ (R00940, EC 1.5.1.3). Catalysed by dihydrofolate reductase: Vapar_1663.
  Dihydrofolate <=> Folate. Dihydrofolate + NADP+ <=> Folate + NADPH + H+ (R02236, EC 1.5.1.3). Catalysed by dihydrofolate reductase: Vapar_1663.
  L-Methionine <=> Methanethiol. O-Acetyl-L-homoserine + Methanethiol <=> L-Methionine + Acetate (R00651, EC 2.5.1.49). Catalysed by O-acetylhomoserine (thiol)-lyase: Vapar_1678, Vapar_2972.
  Thiosulfate <=> Sulfite. Thiosulfate + Cyanide ion <=> Sulfite + Thiocyanate (R01931, EC 2.8.1.1). Catalysed by thiosulfate/3-mercaptopyruvate sulfurtransferase: Vapar_1566.
  P1,P4-Bis(5'-adenosyl)tetraphosphate <=> ADP. P1,P4-Bis(5'-adenosyl)tetraphosphate + H2O <=> 2 ADP (R00125, EC 3.6.1.41). Catalysed by bis(5'-nucleosyl)-tetraphosphatase (symmetrical): Vapar_3856.
  AMP <=> Adenine. AMP + H2O <=> Adenine + D-Ribose 5-phosphate (R00182, EC 3.2.2.4). Catalysed by AMP nucleosidase: Vapar_4957.
  AMP <=> Adenosine. ATP + Adenosine <=> ADP + AMP (R00185, EC 2.7.1.20). Catalysed by adenosine kinase: Vapar_0953.
  Adenosine <=> Adenine. Adenosine + H2O <=> Adenine + D-Ribose (R01245, EC 3.2.2.1). Catalysed by purine nucleosidase: Vapar_0152.
  Adenosine <=> Adenine. Adenosine + Orthophosphate <=> Adenine + alpha-D-Ribose 1-phosphate (R01561, EC 2.4.2.1). Catalysed by purine-nucleoside/S-methyl-5'-thioadenosine phosphorylase / adenosine deaminase: Vapar_2020; purine/pyrimidine-nucleoside phosphorylase: Vapar_3765.
  ATP <=> 3',5'-Cyclic AMP. ATP <=> 3',5'-Cyclic AMP + Diphosphate (R00089, EC 4.6.1.1). Catalysed by adenylate cyclase: Vapar_0108, Vapar_2799, Vapar_4418, Vapar_5187.
  3',5'-Cyclic AMP <=> AMP. 3',5'-Cyclic AMP + H2O <=> AMP (R00191, EC 3.1.4.53). Catalysed by 3',5'-cyclic-AMP phosphodiesterase: Vapar_1261.
  dATP <=> dADP. dATP + Pyruvate <=> dADP + Phosphoenolpyruvate (R01138, EC 2.7.1.40). Catalysed by pyruvate kinase: Vapar_4478, Vapar_5100.
  dADP <=> dAMP. ATP + dAMP <=> ADP + dADP (R01547, EC 2.7.4.3). Catalysed by adenylate kinase: Vapar_2638.
  dAMP <=> Deoxyadenosine. dAMP + H2O <=> Deoxyadenosine + Orthophosphate (R02088, EC 3.1.3.5). Catalysed by 5'-nucleotidase: Vapar_1070, Vapar_3482; 5'/3'-nucleotidase: Vapar_1797.
  Sulfite <=> Sulfate. Sulfite + Quinone + H2O <=> Sulfate + Hydroquinone (R11487, EC 1.8.5.6). Catalysed by sulfite dehydrogenase (quinone) subunit SoeA: Vapar_3815; sulfite dehydrogenase (quinone) subunit SoeB: Vapar_3814; sulfite dehydrogenase (quinone) subunit SoeC: Vapar_3813.
  Methanesulfonic acid <=> Sulfite. Methanesulfonic acid + Reduced FMN + Oxygen <=> FMN + Sulfite + H2O + Formaldehyde (R10206, EC 1.14.14.34, 1.14.14.5). Catalysed by FMN reductase: Vapar_1902, Vapar_2980; alkanesulfonate monooxygenase: Vapar_2976, Vapar_3871.
  Cob(I)yrinate a,c diamide <=> Adenosyl cobyrinate a,c diamide. Cob(I)yrinate a,c diamide + ATP <=> Adenosyl cobyrinate a,c diamide + Triphosphate (R05220, EC 2.5.1.17). Catalysed by cob(I)alamin adenosyltransferase: Vapar_0054; cob(I)alamin adenosyltransferase: Vapar_2553.
  Inosine <=> Hypoxanthine. Inosine + H2O <=> Hypoxanthine + D-Ribose (R01770, EC 3.2.2.1). Catalysed by purine nucleosidase: Vapar_0152.
  Hypoxanthine <=> Adenine. Adenine + H2O <=> Hypoxanthine + Ammonia (R01244, EC 3.5.4.2). Catalysed by adenine deaminase: Vapar_3887.
  IMP <=> GMP. IMP + Ammonia + NADP+ <=> GMP + NADPH + H+ (R01134, EC 1.7.1.7). Catalysed by GMP reductase: Vapar_1534.
  Dimethylallyl diphosphate <=> tRNA containing 6-isopentenyladenosine. Dimethylallyl diphosphate + tRNA adenine <=> Diphosphate + tRNA containing 6-isopentenyladenosine (R01122, EC 2.5.1.75). Catalysed by tRNA dimethylallyltransferase: Vapar_3468.
  3-Methyl-2-oxobutanoic acid <=> L-Valine. L-Valine + Pyruvate <=> 3-Methyl-2-oxobutanoic acid + L-Alanine (R01215, EC 2.6.1.66). Catalysed by alanine-synthesizing transaminase: Vapar_1830.
  3-Methyl-2-oxobutanoic acid <=> [Dihydrolipoyllysine-residue (2-methylpropanoyl)transferase] S-(2-methylpropanoyl)dihydrolipoyllysine. 3-Methyl-2-oxobutanoic acid + Enzyme N6-(lipoyl)lysine <=> [Dihydrolipoyllysine-residue (2-methylpropanoyl)transferase] S-(2-methylpropanoyl)dihydrolipoyllysine + CO2 (R01701, EC 1.2.4.4). Catalysed by 2-oxoisovalerate dehydrogenase E1 component subunit alpha: Vapar_1010; 2-oxoisovalerate dehydrogenase E1 component subunit beta: Vapar_1011.
  2-Oxobutanoate <=> 2-(alpha-Hydroxypropyl)thiamine diphosphate. 2-Oxobutanoate + Thiamin diphosphate <=> 2-(alpha-Hydroxypropyl)thiamine diphosphate + CO2 (R10996, EC 1.2.4.4). Catalysed by 2-oxoisovalerate dehydrogenase E1 component subunit alpha: Vapar_1010; 2-oxoisovalerate dehydrogenase E1 component subunit beta: Vapar_1011.
  2-(alpha-Hydroxypropyl)thiamine diphosphate <=> Enzyme N6-(S-propyldihydrolipoyl)lysine. 2-(alpha-Hydroxypropyl)thiamine diphosphate + Enzyme N6-(lipoyl)lysine <=> Enzyme N6-(S-propyldihydrolipoyl)lysine + Thiamin diphosphate (R10997, EC 1.2.4.4). Catalysed by 2-oxoisovalerate dehydrogenase E1 component subunit alpha: Vapar_1010; 2-oxoisovalerate dehydrogenase E1 component subunit beta: Vapar_1011.
  (S)-3-Methyl-2-oxopentanoic acid <=> [Dihydrolipoyllysine-residue (2-methylpropanoyl)transferase] S-(2-methylbutanoyl)dihydrolipoyllysine. (S)-3-Methyl-2-oxopentanoic acid + Enzyme N6-(lipoyl)lysine <=> [Dihydrolipoyllysine-residue (2-methylpropanoyl)transferase] S-(2-methylbutanoyl)dihydrolipoyllysine + CO2 (R04225, EC 1.2.4.4). Catalysed by 2-oxoisovalerate dehydrogenase E1 component subunit alpha: Vapar_1010; 2-oxoisovalerate dehydrogenase E1 component subunit beta: Vapar_1011.
  (S)-2-Methylbutanoyl-CoA <=> [Dihydrolipoyllysine-residue (2-methylpropanoyl)transferase] S-(2-methylbutanoyl)dihydrolipoyllysine. (S)-2-Methylbutanoyl-CoA + Enzyme N6-(dihydrolipoyl)lysine <=> CoA + [Dihydrolipoyllysine-residue (2-methylpropanoyl)transferase] S-(2-methylbutanoyl)dihydrolipoyllysine (R03174, EC 2.3.1.168). Catalysed by 2-oxoisovalerate dehydrogenase E2 component (dihydrolipoyl transacylase): Vapar_1012.
  D-Fructose <=> D-Fructose 6-phosphate. ATP + D-Fructose <=> ADP + D-Fructose 6-phosphate (R00760, EC 2.7.1.4). Catalysed by fructokinase: Vapar_1115.
  D-Fructose 1-phosphate <=> Glycerone phosphate. D-Fructose 1-phosphate <=> Glycerone phosphate + D-Glyceraldehyde (R02568, EC 4.1.2.13). Catalysed by fructose-bisphosphate aldolase, class I: Vapar_2993; fructose-bisphosphate aldolase, class II: Vapar_3022, Vapar_5097.
  D-Mannose <=> D-Mannose 6-phosphate. Protein N(pi)-phospho-L-histidine + D-Mannose <=> Protein histidine + D-Mannose 6-phosphate (R02630, EC 2.7.1.191). Catalysed by mannose PTS system EIIA component: Vapar_4898.
  alpha-D-Glucose <=> beta-D-Glucose (R01602, EC 5.1.3.3). Catalysed by aldose 1-epimerase: Vapar_1039, Vapar_5533.
  beta-D-Glucose <=> beta-D-Glucose 6-phosphate. ATP + beta-D-Glucose <=> ADP + beta-D-Glucose 6-phosphate (R01600, EC 2.7.1.2). Catalysed by glucokinase: Vapar_0982.
  alpha-D-Glucose <=> Dextrin. Dextrin + H2O <=> D-Glucose + Dextrin (R01791, EC 3.2.1.3). Catalysed by glucoamylase: Vapar_5525.
  CTP <=> CMP. CTP + H2O <=> CMP + Diphosphate (R00515, EC 3.6.1.-). Catalysed by nucleoside triphosphate pyrophosphatase: Vapar_2689.
  CMP <=> Cytidine. CMP + H2O <=> Cytidine + Orthophosphate (R00511, EC 3.1.3.5). Catalysed by 5'-nucleotidase: Vapar_1070, Vapar_3482; 5'/3'-nucleotidase: Vapar_1797.
  Uracil <=> Cytosine. Cytosine + H2O <=> Uracil + Ammonia (R00974, EC 3.5.4.1). Catalysed by cytosine/creatinine deaminase: Vapar_2654, Vapar_4756, Vapar_5141.
  Cytidine <=> Cytosine. Cytidine + Orthophosphate <=> Cytosine + alpha-D-Ribose 1-phosphate (R02296, EC 2.4.2.2). Catalysed by purine/pyrimidine-nucleoside phosphorylase: Vapar_3765.
  dCTP <=> dUTP. dCTP + H2O <=> dUTP + Ammonia (R02325, EC 3.5.4.13). Catalysed by dCTP deaminase: Vapar_3880.
  dUDP <=> dUMP. ATP + dUMP <=> ADP + dUDP (R02098, EC 2.7.4.9). Catalysed by dTMP kinase: Vapar_2858.
  (S)-5-Amino-3-oxohexanoic acid <=> L-3-Aminobutyryl-CoA. (S)-5-Amino-3-oxohexanoic acid + Acetyl-CoA <=> L-3-Aminobutyryl-CoA + Acetoacetate (R10564, EC 2.3.1.247). Catalysed by 3-keto-5-aminohexanoate cleavage enzyme: Vapar_0074.
  D-Lysine <=> 6-Amino-2-oxohexanoate. D-Lysine + 2-Oxo acid <=> 6-Amino-2-oxohexanoate + D-Amino acid (R02851, EC 2.6.1.21). Catalysed by D-alanine transaminase: Vapar_4878.
  D-Serine <=> Pyruvate. D-Serine <=> Pyruvate + Ammonia (R00221, EC 4.3.1.18). Catalysed by D-serine dehydratase: Vapar_1219.
  L-Serine <=> 5,10-Methylenetetrahydromethanopterin. L-Serine + 5,6,7,8-Tetrahydromethanopterin <=> 5,10-Methylenetetrahydromethanopterin + Glycine + H2O (R09099, EC 2.1.2.1). Catalysed by glycine hydroxymethyltransferase: Vapar_0929, Vapar_3100.
  D-Glycerate <=> 2-Hydroxy-3-oxopropanoate. D-Glycerate + NAD+ <=> 2-Hydroxy-3-oxopropanoate + NADH + H+ (R01745, EC 1.1.1.60). Catalysed by 2-hydroxy-3-oxopropionate reductase: Vapar_3337, Vapar_3956, Vapar_4815.
  D-Glycerate <=> 2-Hydroxy-3-oxopropanoate. D-Glycerate + NADP+ <=> 2-Hydroxy-3-oxopropanoate + NADPH + H+ (R01747, EC 1.1.1.60). Catalysed by 2-hydroxy-3-oxopropionate reductase: Vapar_3337, Vapar_3956, Vapar_4815.
  N-Acetyl-D-glucosamine <=> N-Acetyl-alpha-D-glucosamine 1-phosphate. N-Acetyl-D-glucosamine + ATP <=> N-Acetyl-alpha-D-glucosamine 1-phosphate + ADP (R08968, EC 2.7.1.162, 2.7.1.-). Catalysed by N-acetylmuramate 1-kinase: Vapar_5276.
  Chitobiose <=> N-Acetyl-D-glucosamine. Chitobiose + H2O <=> 2 N-Acetyl-D-glucosamine (R00022, EC 3.2.1.52). Catalysed by beta-N-acetylhexosaminidase: Vapar_1407.
  Uroporphyrinogen I <=> Coproporphyrinogen I. Uroporphyrinogen I <=> Coproporphyrinogen I + 4 CO2 (R04972, EC 4.1.1.37). Catalysed by uroporphyrinogen decarboxylase: Vapar_0727.
  Heme <=> Heme O. Heme + H2O + trans,trans-Farnesyl diphosphate <=> Heme O + Diphosphate (R07411, EC 2.5.1.141). Catalysed by heme o synthase: Vapar_4382.
  Heme O <=> Heme A. Heme O + H2O + 2 Acceptor <=> Heme A + 2 Reduced acceptor (R07412, EC 1.17.99.9). Catalysed by heme a synthase: Vapar_4383.
  L-Proline <=> Hydroxyproline. L-Proline + 2-Oxoglutarate + Oxygen <=> Hydroxyproline + Succinate + CO2 (R01252, EC 1.14.11.2). Catalysed by prolyl 4-hydroxylase: Vapar_1302, Vapar_3584.
  Hydroxyproline <=> L-1-Pyrroline-3-hydroxy-5-carboxylate. Hydroxyproline + NAD+ <=> L-1-Pyrroline-3-hydroxy-5-carboxylate + NADH + H+ (R03291, EC 1.5.1.2). Catalysed by pyrroline-5-carboxylate reductase: Vapar_5062.
  Hydroxyproline <=> L-1-Pyrroline-3-hydroxy-5-carboxylate. Hydroxyproline + NADP+ <=> L-1-Pyrroline-3-hydroxy-5-carboxylate + NADPH + H+ (R03293, EC 1.5.1.2). Catalysed by pyrroline-5-carboxylate reductase: Vapar_5062.
  alpha-D-Ribose 1-phosphate <=> D-Ribose 5-phosphate (R01057, EC 5.4.2.2). Catalysed by phosphoglucomutase: Vapar_2943.
  UMP <=> UTP. UTP + H2O <=> UMP + Diphosphate (R00662, EC 3.6.1.-). Catalysed by nucleoside triphosphate pyrophosphatase: Vapar_2689; UTP pyrophosphatase: Vapar_1408.
  UMP <=> Uridine. UMP + H2O <=> Uridine + Orthophosphate (R00963, EC 3.1.3.5). Catalysed by 5'-nucleotidase: Vapar_1070, Vapar_3482; 5'/3'-nucleotidase: Vapar_1797.
  UMP <=> Uracil. UMP + Diphosphate <=> Uracil + 5-Phospho-alpha-D-ribose 1-diphosphate (R00966, EC 2.4.2.9). Catalysed by uracil phosphoribosyltransferase: Vapar_2661; pyrimidine operon attenuation protein / uracil phosphoribosyltransferase: Vapar_4615.
  Riboflavin <=> FMN. FMN + H2O <=> Riboflavin + Orthophosphate (R00548, EC 3.1.3.102). Catalysed by FMN hydrolase / 5-amino-6-(5-phospho-D-ribitylamino)uracil phosphatase: Vapar_2501.
  Thiamin diphosphate <=> Thiamin monophosphate. Thiamin diphosphate + H2O <=> Thiamin monophosphate + Orthophosphate (R00615, EC 3.6.1.-). Catalysed by ribosome biogenesis GTPase / thiamine phosphate phosphatase: Vapar_1480.
  Thiamin diphosphate <=> Thiamin triphosphate. Thiamin diphosphate + ADP <=> Thiamin triphosphate + AMP (R11319, EC 2.7.4.3). Catalysed by adenylate kinase: Vapar_2638.
  1-Phosphatidyl-D-myo-inositol <=> Inositol 1-phosphate. 1-Phosphatidyl-D-myo-inositol + H2O <=> Inositol 1-phosphate + 1,2-Diacyl-sn-glycerol (R03332, EC 3.1.4.3). Catalysed by phospholipase C: Vapar_0881, Vapar_1068.
  Inositol 1-phosphate <=> myo-Inositol. Inositol 1-phosphate + H2O <=> myo-Inositol + Orthophosphate (R01185, EC 3.1.3.25). Catalysed by myo-inositol-1(or 4)-monophosphatase: Vapar_3566.
  Menaquinone <=> Menaquinol. Menaquinone + H+ + NADH <=> Menaquinol + NAD+ (R02964, EC 1.6.5.2). Catalysed by NAD(P)H dehydrogenase (quinone): Vapar_2044, Vapar_4755, Vapar_5137; NAD(P)H dehydrogenase (quinone): Vapar_3121, Vapar_5419.
  4-Hydroxybenzoate <=> 3,4-Dihydroxybenzoate. 4-Hydroxybenzoate + Oxygen + NADPH + H+ <=> 3,4-Dihydroxybenzoate + NADP+ + H2O (R01298, EC 1.14.13.2). Catalysed by p-hydroxybenzoate 3-monooxygenase: Vapar_2382.
  2-Polyprenyl-6-methoxy-1,4-benzoquinone <=> 2-Polyprenyl-3-methyl-6-methoxy-1,4-benzoquinone. 2-Polyprenyl-6-methoxy-1,4-benzoquinone + S-Adenosyl-L-methionine <=> 2-Polyprenyl-3-methyl-6-methoxy-1,4-benzoquinone + S-Adenosyl-L-homocysteine (R08774). Catalysed by demethylmenaquinone methyltransferase / 2-methoxy-6-polyprenyl-1,4-benzoquinol methylase: Vapar_2682, Vapar_4129.
  2-Polyprenyl-3-methyl-6-methoxy-1,4-benzoquinone <=> 2-Polyprenyl-3-methyl-5-hydroxy-6-methoxy-1,4-benzoquinone. 2-Polyprenyl-3-methyl-6-methoxy-1,4-benzoquinone + Reduced acceptor + Oxygen <=> 2-Polyprenyl-3-methyl-5-hydroxy-6-methoxy-1,4-benzoquinone + Acceptor + H2O (R08775, EC 1.14.13.-). Catalysed by 3-demethoxyubiquinol 3-hydroxylase: Vapar_1087.
  Links Ubiquinol and Ubiquinone. 2 Ubiquinol + Oxygen + 4 H+ <=> 2 Ubiquinone + 2 H2O + 4 H+ (R11325, EC 7.1.1.7). Catalysed by cytochrome bd ubiquinol oxidase subunit I: Vapar_3367; cytochrome bd ubiquinol oxidase subunit II: Vapar_3366.
  Links Ubiquinol and Ubiquinone. 2 Ubiquinol + Oxygen + 8 H+ <=> 2 Ubiquinone + 2 H2O + 8 H+ (R11335, EC 7.1.1.3). Catalysed by cytochrome o ubiquinol oxidase subunit II: Vapar_4046; cytochrome o ubiquinol oxidase subunit I: Vapar_4047.
  meso-2,6-Diaminoheptanedioate <=> UDP-N-acetylmuramoyl-L-alanyl-gamma-D-glutamyl-meso-2,6-diaminopimelate. ATP + UDP-N-acetylmuramoyl-L-alanyl-D-glutamate + meso-2,6-Diaminoheptanedioate <=> ADP + Orthophosphate + UDP-N-acetylmuramoyl-L-alanyl-gamma-D-glutamyl-meso-2,6-diaminopimelate (R02788, EC 6.3.2.13). Catalysed by UDP-N-acetylmuramoyl-L-alanyl-D-glutamate--2,6-diaminopimelate ligase: Vapar_0914.
  UDP-N-acetylmuramoyl-L-alanyl-gamma-D-glutamyl-meso-2,6-diaminopimelate <=> UDP-N-acetylmuramoyl-L-alanyl-D-glutamyl-6-carboxy-L-lysyl-D-alanyl-D-alanine. ATP + UDP-N-acetylmuramoyl-L-alanyl-gamma-D-glutamyl-meso-2,6-diaminopimelate + D-Alanyl-D-alanine <=> ADP + Orthophosphate + UDP-N-acetylmuramoyl-L-alanyl-D-glutamyl-6-carboxy-L-lysyl-D-alanyl-D-alanine (R04617, EC 6.3.2.10). Catalysed by UDP-N-acetylmuramoyl-tripeptide--D-alanyl-D-alanine ligase: Vapar_0915.
  UDP-N-acetylmuramoyl-L-alanyl-D-glutamyl-6-carboxy-L-lysyl-D-alanyl-D-alanine <=> Undecaprenyl-diphospho-N-acetylmuramoyl-L-alanyl-D-glutamyl-meso-2,6-diaminopimeloyl-D-alanyl-D-alanine. UDP-N-acetylmuramoyl-L-alanyl-D-glutamyl-6-carboxy-L-lysyl-D-alanyl-D-alanine + di-trans,poly-cis-Undecaprenyl phosphate <=> UMP + Undecaprenyl-diphospho-N-acetylmuramoyl-L-alanyl-D-glutamyl-meso-2,6-diaminopimeloyl-D-alanyl-D-alanine (R05630, EC 2.7.8.13). Catalysed by phospho-N-acetylmuramoyl-pentapeptide-transferase: Vapar_0916.
  Undecaprenyl-diphospho-N-acetylmuramoyl-L-alanyl-D-glutamyl-meso-2,6-diaminopimeloyl-D-alanyl-D-alanine <=> Undecaprenyl-diphospho-N-acetylmuramoyl-(N-acetylglucosamine)-L-alanyl-D-glutamyl-meso-2,6-diaminopimeloyl-D-alanyl-D-alanine. Undecaprenyl-diphospho-N-acetylmuramoyl-L-alanyl-D-glutamyl-meso-2,6-diaminopimeloyl-D-alanyl-D-alanine + UDP-N-acetyl-alpha-D-glucosamine <=> Undecaprenyl-diphospho-N-acetylmuramoyl-(N-acetylglucosamine)-L-alanyl-D-glutamyl-meso-2,6-diaminopimeloyl-D-alanyl-D-alanine + UDP (R05032, EC 2.4.1.227). Catalysed by UDP-N-acetylglucosamine--N-acetylmuramyl-(pentapeptide) pyrophosphoryl-undecaprenol N-acetylglucosamine transferase: Vapar_0919.
  Sucrose <=> D-Glucose + D-Fructose. Sucrose + H2O <=> D-Fructose + D-Glucose (R00801, EC 3.2.1.20). Catalysed by alpha-glucosidase: Vapar_0416, Vapar_1969, Vapar_5528.
  UDP-glucose <=> alpha,alpha'-Trehalose 6-phosphate. UDP-glucose + alpha-D-Glucose 6-phosphate <=> UDP + alpha,alpha'-Trehalose 6-phosphate (R02737, EC 2.4.1.15). Catalysed by trehalose 6-phosphate synthase: Vapar_0985.
  alpha,alpha'-Trehalose 6-phosphate <=> alpha,alpha-Trehalose. alpha,alpha'-Trehalose 6-phosphate + H2O <=> alpha,alpha-Trehalose + Orthophosphate (R02778, EC 3.1.3.12). Catalysed by trehalose 6-phosphate phosphatase: Vapar_0987.
  Cellobiose <=> D-Glucose. Cellobiose + H2O <=> 2 D-Glucose (R00306, EC 3.2.1.21). Catalysed by beta-glucosidase: Vapar_3136, Vapar_5523.
  Cellodextrin <=> Cellobiose. Cellodextrin + (n-2) H2O <=> (n-2) D-Glucose + Cellobiose (R02887, EC 3.2.1.21). Catalysed by beta-glucosidase: Vapar_3136, Vapar_5523.
  beta-D-Glucoside <=> D-Glucose. beta-D-Glucoside + H2O <=> D-Glucose + ROH (R03527, EC 3.2.1.21). Catalysed by beta-glucosidase: Vapar_3136, Vapar_5523.
  D-Glucuronolactone <=> D-Glucarate. D-Glucuronolactone + NAD+ + 2 H2O <=> D-Glucarate + NADH + H+ (R02957, EC 1.2.1.3). Catalysed by aldehyde dehydrogenase (NAD+): Vapar_1651, Vapar_2344, Vapar_5977, Vapar_6271.
  D-Glucarate <=> 5-Dehydro-4-deoxy-D-glucarate. D-Glucarate <=> 5-Dehydro-4-deoxy-D-glucarate + H2O (R02752, EC 4.2.1.40). Catalysed by glucarate dehydratase: Vapar_1731.
  5-Dehydro-4-deoxy-D-glucarate <=> 2,5-Dioxopentanoate. 5-Dehydro-4-deoxy-D-glucarate <=> 2,5-Dioxopentanoate + H2O + CO2 (R02279, EC 4.2.1.41). Catalysed by 5-dehydro-4-deoxyglucarate dehydratase: Vapar_1729.
  2,5-Dioxopentanoate <=> 2-Oxoglutarate. 2,5-Dioxopentanoate + NAD+ + H2O <=> 2-Oxoglutarate + NADH + H+ (R11768, EC 1.2.1.-). Catalysed by alpha-ketoglutaric semialdehyde dehydrogenase: Vapar_1043, Vapar_1732.
  D-Glucarate <=> 2-Dehydro-3-deoxy-D-glucarate. D-Glucarate <=> 2-Dehydro-3-deoxy-D-glucarate + H2O (R08056, EC 4.2.1.40). Catalysed by glucarate dehydratase: Vapar_1731.
  2-Dehydro-3-deoxy-L-arabinonate <=> 2,5-Dioxopentanoate. 2-Dehydro-3-deoxy-L-arabinonate <=> 2,5-Dioxopentanoate + H2O (R02278, EC 4.2.1.43). Catalysed by 2-keto-3-deoxy-L-arabinonate dehydratase: Vapar_1052.
  3-Dehydro-L-gulonate <=> 3-Dehydro-L-gulonate 6-phosphate. 3-Dehydro-L-gulonate + ATP <=> 3-Dehydro-L-gulonate 6-phosphate + ADP (R07127, EC 2.7.1.53). Catalysed by L-xylulokinase: Vapar_0374.
  L-Xylulose <=> L-Xylulose 5-phosphate. ATP + L-Xylulose <=> ADP + L-Xylulose 5-phosphate (R01901, EC 2.7.1.53). Catalysed by L-xylulokinase: Vapar_0374.
  L-Arabinonate <=> 2-Dehydro-3-deoxy-L-arabinonate. L-Arabinonate <=> 2-Dehydro-3-deoxy-L-arabinonate + H2O (R02522, EC 4.2.1.25). Catalysed by L-arabonate dehydrase: Vapar_1051, Vapar_3689.
  O-Succinyl-L-homoserine <=> L-Homocysteine. O-Succinyl-L-homoserine + Hydrogen sulfide <=> L-Homocysteine + Succinate (R01288, EC 2.5.1.-). Catalysed by O-succinylhomoserine sulfhydrylase: Vapar_3758.
  Indole-3-acetaldehyde <=> Indole-3-acetate. Indole-3-acetaldehyde + NAD+ + H2O <=> Indole-3-acetate + NADH + H+ (R02678, EC 1.2.1.3). Catalysed by aldehyde dehydrogenase (NAD+): Vapar_1651, Vapar_2344, Vapar_5977, Vapar_6271.
  (Indol-3-yl)acetamide <=> Indole-3-acetate. (Indol-3-yl)acetamide + H2O <=> Indole-3-acetate + Ammonia (R03096, EC 3.5.1.4). Catalysed by amidase: Vapar_0135, Vapar_0709, Vapar_0825, Vapar_0848, Vapar_5248.
  (Indol-3-yl)acetamide <=> 3-Indoleacetonitrile. (Indol-3-yl)acetamide <=> 3-Indoleacetonitrile + H2O (R04020, EC 4.2.1.84). Catalysed by nitrile hydratase subunit alpha: Vapar_1665, Vapar_2111; nitrile hydratase subunit beta: Vapar_1666, Vapar_2112.
  3-Indoleacetonitrile <=> Indole-3-acetate. 3-Indoleacetonitrile + 2 H2O <=> Indole-3-acetate + Ammonia (R03093, EC 3.5.5.1). Catalysed by nitrilase: Vapar_0561, Vapar_0653, Vapar_2541.
  Benzoyl-CoA <=> Benzoate. ATP + Benzoate + CoA <=> AMP + Diphosphate + Benzoyl-CoA (R01422, EC 6.2.1.25). Catalysed by benzoate-CoA ligase: Vapar_0089.
  4-Hydroxybenzoyl-CoA <=> 4-Hydroxybenzoate. 4-Hydroxybenzoyl-CoA + H2O <=> 4-Hydroxybenzoate + CoA (R01301, EC 3.1.2.23). Catalysed by 4-hydroxybenzoyl-CoA thioesterase: Vapar_0657, Vapar_1512, Vapar_3916.
  Phenylacetyl-CoA <=> Phenylacetic acid. Phenylacetyl-CoA + H2O <=> Phenylacetic acid + CoA (R09840, EC 3.1.2.-). Catalysed by acyl-CoA thioesterase: Vapar_1237.
  3-Oxoadipyl-CoA <=> 3-Oxoadipate. Succinyl-CoA + 3-Oxoadipate <=> Succinate + 3-Oxoadipyl-CoA (R02990, EC 2.8.3.6). Catalysed by 3-oxoadipate CoA-transferase, alpha subunit: Vapar_4435; 3-oxoadipate CoA-transferase, beta subunit: Vapar_4434.
  3-Oxoadipate <=> 2-Maleylacetate. 3-Oxoadipate + NAD+ <=> 2-Maleylacetate + NADH + H+ (R02988, EC 1.3.1.32). Catalysed by maleylacetate reductase: Vapar_5309, Vapar_5421, Vapar_6132.
  3-Oxoadipate <=> 2-Maleylacetate. 3-Oxoadipate + NADP+ <=> 2-Maleylacetate + NADPH + H+ (R02989, EC 1.3.1.32). Catalysed by maleylacetate reductase: Vapar_5309, Vapar_5421, Vapar_6132.
  L-Formylkynurenine <=> Formylanthranilate. L-Formylkynurenine + H2O <=> Formylanthranilate + L-Alanine (R03936, EC 3.7.1.3). Catalysed by kynureninase: Vapar_1448.
  Formylanthranilate <=> Anthranilate. Formylanthranilate + H2O <=> Formate + Anthranilate (R00988, EC 3.5.1.9). Catalysed by arylformamidase: Vapar_1533; arylformamidase: Vapar_1449.
  Anthranilate <=> L-Kynurenine. L-Kynurenine + H2O <=> Anthranilate + L-Alanine (R00987, EC 3.7.1.3). Catalysed by kynureninase: Vapar_1448.
  3-Hydroxyanthranilate <=> Cinnavalininate. 2 3-Hydroxyanthranilate + 4 Oxygen <=> Cinnavalininate + 2 Superoxide + 2 Hydrogen peroxide + 2 H+ (R02670, EC 1.11.1.6). Catalysed by catalase: Vapar_0501, Vapar_0778, Vapar_2010, Vapar_5439, Vapar_5463.
  Nicotinate D-ribonucleotide <=> Nicotinate. Nicotinate D-ribonucleotide + Diphosphate + ADP + Orthophosphate <=> Nicotinate + 5-Phospho-alpha-D-ribose 1-diphosphate + ATP + H2O + H+ (R01724, EC 6.3.4.21). Catalysed by nicotinate phosphoribosyltransferase: Vapar_1772, Vapar_6283.
  Nicotinate <=> Nicotinamide. Nicotinamide + H2O <=> Nicotinate + Ammonia (R01268, EC 3.5.1.19). Catalysed by nicotinamidase/pyrazinamidase: Vapar_0187.
  Nicotinate D-ribonucleotide <=> Nicotinate D-ribonucleoside. Nicotinate D-ribonucleotide + H2O <=> Nicotinate D-ribonucleoside + Orthophosphate (R03346, EC 3.1.3.5). Catalysed by 5'-nucleotidase: Vapar_1070, Vapar_3482; 5'/3'-nucleotidase: Vapar_1797.
  NAD+ <=> NADP+. ATP + NAD+ <=> ADP + NADP+ (R00104, EC 2.7.1.23). Catalysed by NAD+ kinase: Vapar_4336.
  NAD+ <=> Nicotinamide. NAD+ + Histone N6-acetyl-L-lysine + H2O <=> Nicotinamide + Histone-L-lysine + O-Acetyl-ADP-ribose + H+ (R10633, EC 2.3.1.286). Catalysed by NAD-dependent protein deacetylase/lipoamidase: Vapar_0294.
  NAD+ <=> Nicotinamide. NAD+ + Protein N6-acetyl-L-lysine + H2O <=> Nicotinamide + Protein lysine + O-Acetyl-ADP-ribose + H+ (R10634, EC 2.3.1.286). Catalysed by NAD-dependent protein deacetylase/lipoamidase: Vapar_0294.
  NAD+ <=> NADP+. NADPH + NAD+ + H+ <=> NADP+ + NADH + H+ (R13176, EC 7.1.1.1). Catalysed by proton-translocating NAD(P)+ transhydrogenase subunit alpha: Vapar_0391, Vapar_0392, Vapar_6043, Vapar_6044; proton-translocating NAD(P)+ transhydrogenase subunit beta: Vapar_0393, Vapar_6042.
  dGDP <=> dGTP. dGTP + Pyruvate <=> dGDP + Phosphoenolpyruvate (R01858, EC 2.7.1.40). Catalysed by pyruvate kinase: Vapar_4478, Vapar_5100.
  dGDP <=> dGMP. ATP + dGMP <=> ADP + dGDP (R02090, EC 2.7.4.8). Catalysed by guanylate kinase: Vapar_4329.
  Links Enzyme N6-(lipoyl)lysine + 4-Methyl-2-oxopentanoate and [Dihydrolipoyllysine-residue (2-methylpropanoyl)transferase] S-(3-methylbutanoyl)dihydrolipoyllysine. 4-Methyl-2-oxopentanoate + Enzyme N6-(lipoyl)lysine <=> [Dihydrolipoyllysine-residue (2-methylpropanoyl)transferase] S-(3-methylbutanoyl)dihydrolipoyllysine + CO2 (R01702, EC 1.2.4.4). Catalysed by 2-oxoisovalerate dehydrogenase E1 component subunit alpha: Vapar_1010; 2-oxoisovalerate dehydrogenase E1 component subunit beta: Vapar_1011.
  L-Alanine <=> D-Alanine (R00401, EC 5.1.1.1). Catalysed by alanine racemase: Vapar_0229.
  Formylmethanofuran <=> Formate. Formylmethanofuran + H2O <=> Formate + Methanofuran (R08060, EC 1.2.7.12). Catalysed by formylmethanofuran dehydrogenase subunit A: Vapar_3066; formylmethanofuran dehydrogenase subunit B: Vapar_3067; formylmethanofuran dehydrogenase subunit C: Vapar_3064.
  Formate <=> CO2. Formate + NAD+ <=> H+ + CO2 + NADH (R00519, EC 1.17.1.9). Catalysed by formate dehydrogenase major subunit: Vapar_3019, Vapar_4062, Vapar_4072; formate dehydrogenase iron-sulfur subunit: Vapar_3018, Vapar_4061; formate dehydrogenase subunit delta: Vapar_3021; formate dehydrogenase subunit gamma: Vapar_3017, Vapar_4059; formate dehydrogenase beta subunit: Vapar_4073.
  Formyl-CoA <=> Oxalyl-CoA. Oxalyl-CoA <=> Formyl-CoA + CO2 (R01908, EC 4.1.1.8). Catalysed by oxalyl-CoA decarboxylase: Vapar_4487.
  Formyl-CoA + Oxalate <=> Oxalyl-CoA + Formate. Formyl-CoA + Oxalate <=> Formate + Oxalyl-CoA (R07290, EC 2.8.3.16). Catalysed by formyl-CoA transferase: Vapar_4484, Vapar_4486.
  5,10-Methenyltetrahydromethanopterin <=> 5,10-Methylenetetrahydromethanopterin. 5,10-Methylenetetrahydromethanopterin + NADP+ <=> 5,10-Methenyltetrahydromethanopterin + NADPH (R08059, EC 1.5.1.-). Catalysed by methylene-tetrahydromethanopterin dehydrogenase: Vapar_3084.

Name of this pathway: Metabolic pathways - Variovorax paradoxus S110
KEGG pathway vap01100
